One subsystem of Path2Models BMID000000140730, a genome-scale metabolic model of Staphylococcus aureus (strain ED98): 17 reactions and 14 genes.
The model assigns no subsystems; reactions are grouped by the KEGG pathway of their KEGG reaction, so a group may be only a fragment of its pathway. Arrows are two-way because the pipeline did not curate directions.

- H(+) + UDP-N-acetylmuramoyl-L-alanyl-D-glutamyl-6-carboxy-L-lysyl-D-alanyl-D-alanine + ADP + phosphate <-> UDP-N-acetylmuramoyl-L-alanyl-D-gamma-glutamyl-meso-2,6-diaminoheptanedioate(4-) + ATP + D-alanyl-D-alanine in the intracellular. UDP-N-acetylmuramoyl-L-alanyl-D-glutamyl-meso-2,6-diaminoheptanedioate:D-alanyl-D-alanine ligase(ADP-forming) (EC 6.3.2.10, 6.3.2.15), encoded by SAAV_2136. KEGG R04617.
- H(+) + D-alanyl-D-alanine + ADP + phosphate <-> 2 D-alanine zwitterion + ATP in the intracellular. D-alanine:D-alanine ligase (ADP-forming) (EC 6.3.2.4), encoded by SAAV_2137. KEGG R01150.
- H(+) + ADP + UDP-N-acetyl-alpha-D-muramoyl-L-alanyl-gamma-D-glutamyl-L-lysyl-D-alanyl-D-alanine + phosphate <-> ATP + D-alanyl-D-alanine + UDP-N-acetylmuramoyl-L-alanyl-D-gamma-glutamyl-L-lysine(3-) in the intracellular. UDP-N-acetylmuramoyl-L-alanyl-D-glutamyl-L-lysine:alanyl-D-alanine ligase (ADP-forming) (EC 6.3.2.10), encoded by SAAV_2136. KEGG R04573.
- H(+) + ADP + UDP-N-acetylmuramoyl-L-alanyl-D-gamma-glutamyl-L-lysine(3-) + phosphate <-> ATP + L-lysinium(1+) + UDP-N-acetylmuramoyl-L-alanyl-D-glutamate(4-) in the intracellular. UDP-N-acetylmuramoyl-L-alanyl-D-glutamate:L-lysine gamma-ligase (ADP-forming) (EC 6.3.2.7), encoded by SAAV_0980. KEGG R02786.
- H(+) + ADP + phosphate + UDP-N-acetylmuramoyl-L-alanyl-D-glutamate(4-) <-> UDP-N-acetylmuramoyl-L-alaninate(3-) + ATP + D-glutamate in the intracellular. UDP-N-acetylmuramoyl-L-alanine:D-glutamate ligase(ADP-forming) (EC 6.3.2.9), encoded by SAAV_1154. KEGG R02783.
- H(+) + UDP-N-acetylmuramoyl-L-alaninate(3-) + ADP + phosphate <-> ATP + L-alanine zwitterion + UDP-N-acetyl-alpha-D-muramate in the intracellular. UDP-N-acetylmuramate:L-alanine ligase (ADP-forming) (EC 6.3.2.8), encoded by SAAV_1750. KEGG R03193.
- H(+) + NADH(2-) + UDP-N-acetyl-3-O-(1-carboxylatovinyl)-alpha-D-glucosamine <-> UDP-N-acetyl-alpha-D-muramate + NAD(+) in the intracellular. UDP-N-acetylmuramate:NADP+ oxidoreductase (EC 1.1.1.158), encoded by SAAV_0700. KEGG R03191.
- H(+) + UDP-N-acetyl-3-O-(1-carboxylatovinyl)-alpha-D-glucosamine + NADPH <-> NADP(+) + UDP-N-acetyl-alpha-D-muramate in the intracellular. UDP-N-acetylmuramate:NADP+ oxidoreductase (EC 1.1.1.158), encoded by SAAV_0700. KEGG R03192.
- H2O + Undecaprenyl diphosphate <-> H(+) + ditrans,octacis-undecaprenyl phosphate + phosphate in the intracellular. undecaprenyl-diphosphate phosphohydrolase (EC 3.6.1.27), encoded by SAAV_0646. KEGG R05627.
- undecaprenyldiphosphonato-N-acetylmuramoyl-L-alanyl-D-gamma-glutamyl-L-lysyl-D-alanyl-D-alanine + UMP(2-) <-> UDP-N-acetyl-alpha-D-muramoyl-L-alanyl-gamma-D-glutamyl-L-lysyl-D-alanyl-D-alanine + ditrans,octacis-undecaprenyl phosphate in the intracellular. UDPMurAc(oyl-L-Ala-D-gamma-Glu-L-Lys-D-Ala-D-Ala):undecaprenyl-phosphate phospho-N-acetylmuramoyl-pentapeptide-transferase (EC 2.7.8.13), encoded by SAAV_1153. KEGG R05629.
- UDP-N-acetylmuramoyl-L-alanyl-D-glutamyl-6-carboxy-L-lysyl-D-alanyl-D-alanine + ditrans,octacis-undecaprenyl phosphate <-> N-acetylmuramoyl-L-alanyl-D-glutamyl-meso-2,6-diaminopimelyl-D-alanyl-D-alanine-diphosphoundecaprenol + UMP(2-) in the intracellular. UDP-N-acetylmuramoyl-L-alanyl-gamma-D-glutamyl-meso-2,6-diaminopimeloyl-D-alanyl-D-alanine:undecaprenyl-phosphate phospho-N-acetylmuramoyl-pentapeptide-transferase (EC 2.7.8.13), encoded by SAAV_1153. KEGG R05630.
- H(+) + N-acetylmuramoyl-L-alanyl-D-glutamyl-meso-2,6-diaminopimelyl-D-alanyl-D-alanine-diphosphoundecaprenyl-N-acetylglucosamine + UDP <-> N-acetylmuramoyl-L-alanyl-D-glutamyl-meso-2,6-diaminopimelyl-D-alanyl-D-alanine-diphosphoundecaprenol + UDP-N-acetyl-alpha-D-glucosamine(2-) in the intracellular. UDP-N-acetyl-D-glucosamine:undecaprenyl-diphospho-N-acetylmuramoyl-L-alanyl-gamma-D-glutamyl-meso-2,6-diaminopimeloyl-D-alanyl-D-alanine 4-beta-N-acetylglucosaminlytransferase (EC 2.4.1.227), encoded by SAAV_1401. KEGG R05032, R06174.
- UDP-N-acetyl-alpha-D-glucosamine(2-) + phosphoenolpyruvate <-> UDP-N-acetyl-3-O-(1-carboxylatovinyl)-alpha-D-glucosamine + phosphate in the intracellular. Phosphoenolpyruvate:UDP-N-acetyl-D-glucosamine 1-carboxyvinyl-transferase (EC 2.5.1.7), encoded by SAAV_2155 or SAAV_2179. KEGG R00660.
- H(+) + undecaprenyldiphosphonato-N-acetyl-(N-acetylglucosaminyl)muramoyl-L-alanyl-gamma-D-glutamyl-L-lysyl-D-alanyl-D-alanine + UDP <-> undecaprenyldiphosphonato-N-acetylmuramoyl-L-alanyl-D-gamma-glutamyl-L-lysyl-D-alanyl-D-alanine + UDP-N-acetyl-alpha-D-glucosamine(2-) in the intracellular. UDP-N-acetyl-D-glucosamine:N-acetyl-alpha-D-muramyl(oyl-L-Ala-gamma-D-Glu-L-Lys-D-Ala-D-Ala)-diphosphoundecaprenol 4-beta-N-acetylglucosaminlytransferase (EC 2.4.1.227), encoded by SAAV_1401. KEGG R05662, R06173.
- undecaprenyldiphospho-N-acetyl-(N-acetylglucosaminyl)muramoyl-L-alanyl-D-isoglutaminyl-L-lysyl-D-alanyl-D-alanine + glycyl-tRNA(Gly) <-> undecaprenyldiphospho-N-acetyl-(N-acetylglucosaminyl)muramoyl-L-alanyl-D-isoglutaminyl-(glycyl)-L-lysyl-D-alanyl-D-alanine + tRNA(Gly) in the intracellular. glycyl-tRNA:undecaprenyl-diphospho-N-acetylmuramoyl-(N-acetylglucosamine)-L-alanyl-D-isoglutaminyl-L-lysyl-D-alanyl-D-alanine N6-glycyltransferase (EC 2.3.2.16), encoded by SAAV_2326. KEGG R08776.
- undecaprenyldiphospho-N-acetyl-(N-acetylglucosaminyl)muramoyl-L-alanyl-D-isoglutaminyl-(glycyl)-L-lysyl-D-alanyl-D-alanine + 2 glycyl-tRNA(Gly) <-> undecaprenyldiphospho-N-acetyl-(N-acetylglucosaminyl)muramoyl-L-alanyl-D-isoglutaminyl-(glycyl)3-L-lysyl-D-alanyl-D-alanine + 2 tRNA(Gly) in the intracellular. glycyl-tRNA:undecaprenyl-diphospho-N-acetylmuramoyl-(N-acetylglucosamine)-L-alanyl-D-isoglutaminyl-L-lysyl-(glycyl)-D-alanyl-D-alanine glycyltransferase (EC 2.3.2.17), encoded by SAAV_1356. KEGG R08777.
- undecaprenyldiphospho-N-acetyl-(N-acetylglucosaminyl)muramoyl-L-alanyl-D-isoglutaminyl-(glycyl)3-L-lysyl-D-alanyl-D-alanine + 2 glycyl-tRNA(Gly) <-> undecaprenyldiphospho-N-acetyl-(N-acetylglucosaminyl)muramoyl-L-alanyl-D-isoglutaminyl-(glycyl)5-L-lysyl-D-alanyl-D-alanine + 2 tRNA(Gly) in the intracellular. glycyl-tRNA:undecaprenyl-diphospho-N-acetylmuramoyl-(N-acetylglucosamine)-L-alanyl-D-isoglutaminyl-L-lysyl-(glycyl)3-D-alanyl-D-alanine glycyltransferase (EC 2.3.2.18), encoded by SAAV_1357. KEGG R08778.

Subsystem: Peptidoglycan biosynthesis